One subsystem of Pseudomonas_E_iridis_S13_bc10__testmultiplegenomes_RAST_fbamodel_SEED_model (TheMEMOLab/SalmonMicrobialGenomeAtlas_SMGA), a genome-scale metabolic model of an organism or community that the file does not name: 19 reactions and 22 genes.
The model file names no subsystems; reactions are grouped by the subsystem or pathway that their identifiers have in BiGG, VMH, KEGG or MetaCyc, so a group may be only a fragment of its pathway.

1. (2S,3S)-3-hydroxy-2-methylbutanoyl-CoA:NAD+ oxidoreductase, EC 1.1.1.178, 1.1.1.35
   NAD + 2-methyl-3-hydroxy-butyryl-CoA ⇌ NADH + H+ + 2-Methylacetoacetyl-CoA  (cytosol_0)
   Genes: Pseudomonas_E_iridis_S13_bc10__testmultiplegenomes.RAST.CDS.616 or Pseudomonas_E_iridis_S13_bc10__testmultiplegenomes.RAST.CDS.4206 or Pseudomonas_E_iridis_S13_bc10__testmultiplegenomes.RAST.CDS.2694

2. acetyl CoA propanoyl CoA 2 C acetyltransferase, EC 2.3.1.16, 2.3.1.9
   Acetyl-CoA + Propionyl-CoA ⇌ CoA + 2-Methylacetoacetyl-CoA  (cytosol_0)
   Genes: Pseudomonas_E_iridis_S13_bc10__testmultiplegenomes.RAST.CDS.617 or Pseudomonas_E_iridis_S13_bc10__testmultiplegenomes.RAST.CDS.3784 or Pseudomonas_E_iridis_S13_bc10__testmultiplegenomes.RAST.CDS.2695 or Pseudomonas_E_iridis_S13_bc10__testmultiplegenomes.RAST.CDS.397

3. 2 methylpropanoyl CoA enzyme N6 dihydrolipoyllysine S 2 methylpropanoyltransferase, EC 2.3.1.168
   Dihydrolipoamide + Isobutyryl-CoA ⇌ CoA + S-(2-Methylpropionyl)-dihydrolipoamide  (cytosol_0)
   Genes: Pseudomonas_E_iridis_S13_bc10__testmultiplegenomes.RAST.CDS.2122

4. rxn07431, EC 1.2.4.4
   Lipoamide + 2-Methyl-1-hydroxypropyl-TPP ⇌ TPP + S-(2-Methylpropionyl)-dihydrolipoamide  (cytosol_0)
   Genes: Pseudomonas_E_iridis_S13_bc10__testmultiplegenomes.RAST.CDS.2120 and Pseudomonas_E_iridis_S13_bc10__testmultiplegenomes.RAST.CDS.2121

5. rxn07434, EC 1.2.4.4
   TPP + H+ + 3MOP → CO2 + 2-Methyl-1-hydroxybutyl-TPP  (cytosol_0)
   Genes: Pseudomonas_E_iridis_S13_bc10__testmultiplegenomes.RAST.CDS.2120 and Pseudomonas_E_iridis_S13_bc10__testmultiplegenomes.RAST.CDS.2121

6. rxn07430, EC 1.2.4.4
   TPP + H+ + 3-Methyl-2-oxobutanoate → CO2 + 2-Methyl-1-hydroxypropyl-TPP  (cytosol_0)
   Genes: Pseudomonas_E_iridis_S13_bc10__testmultiplegenomes.RAST.CDS.2121 and Pseudomonas_E_iridis_S13_bc10__testmultiplegenomes.RAST.CDS.2120

7. rxn07432, EC 1.2.4.4
   TPP + H+ + 4MOP → CO2 + 3-Methyl-1-hydroxybutyl-TPP  (cytosol_0)
   Genes: Pseudomonas_E_iridis_S13_bc10__testmultiplegenomes.RAST.CDS.2121 and Pseudomonas_E_iridis_S13_bc10__testmultiplegenomes.RAST.CDS.2120

8. S 3 Hydroxy 3 methylglutaryl CoA hydro lyase trans 3 methylglutaconyl CoA forming, EC 4.2.1.18
   HMG-CoA ⇌ H2O + 3-Methylglutaconyl-CoA  (cytosol_0)
   Genes: Pseudomonas_E_iridis_S13_bc10__testmultiplegenomes.RAST.CDS.829

9. L-Isoleucine:2-oxoglutarate aminotransferase, EC 2.6.1.42
   2-Oxoglutarate + L-Isoleucine ⇌ L-Glutamate + 3MOP  (cytosol_0)
   Genes: Pseudomonas_E_iridis_S13_bc10__testmultiplegenomes.RAST.CDS.2124

10. L-Valine:2-oxoglutarate aminotransferase, EC 2.6.1.42, 2.6.1.6
   2-Oxoglutarate + L-Valine ⇌ L-Glutamate + 3-Methyl-2-oxobutanoate  (cytosol_0)
   Genes: Pseudomonas_E_iridis_S13_bc10__testmultiplegenomes.RAST.CDS.2124

11. L-Leucine:2-oxoglutarate aminotransferase, EC 2.6.1.42, 2.6.1.6, 2.6.1.67
   2-Oxoglutarate + L-Leucine ⇌ L-Glutamate + 4MOP  (cytosol_0)
   Genes: Pseudomonas_E_iridis_S13_bc10__testmultiplegenomes.RAST.CDS.2124

12. L-leucine:NAD+ oxidoreductase(deaminating), EC 1.4.1.9
   H2O + NAD + L-Leucine ⇌ NADH + NH3 + H+ + 4MOP  (cytosol_0)
   Genes: Pseudomonas_E_iridis_S13_bc10__testmultiplegenomes.RAST.CDS.3540

13. L-Valine:NAD+ oxidoreductase(deaminating), EC 1.4.1.-, 1.4.1.23, 1.4.1.9
   H2O + NAD + L-Valine ⇌ NADH + NH3 + H+ + 3-Methyl-2-oxobutanoate  (cytosol_0)
   Genes: Pseudomonas_E_iridis_S13_bc10__testmultiplegenomes.RAST.CDS.3540

14. (S)-3-Hydroxyisobutyryl-CoA hydro-lyase, EC 4.2.1.17
   H2O + Methacrylyl-CoA ⇌ (S)-3-Hydroxyisobutyryl-CoA  (cytosol_0)
   Genes: Pseudomonas_E_iridis_S13_bc10__testmultiplegenomes.RAST.CDS.4206 or Pseudomonas_E_iridis_S13_bc10__testmultiplegenomes.RAST.CDS.2694 or Pseudomonas_E_iridis_S13_bc10__testmultiplegenomes.RAST.CDS.616 or Pseudomonas_E_iridis_S13_bc10__testmultiplegenomes.RAST.CDS.25 or Pseudomonas_E_iridis_S13_bc10__testmultiplegenomes.RAST.CDS.821

15. (S)-3-Hydroxyisobutyryl-CoA hydrolase, EC 3.1.2.4
   H2O + (S)-3-Hydroxyisobutyryl-CoA → CoA + H+ + 3-Hydroxyisobutyrate  (cytosol_0)
   Genes: Pseudomonas_E_iridis_S13_bc10__testmultiplegenomes.RAST.CDS.3109 or Pseudomonas_E_iridis_S13_bc10__testmultiplegenomes.RAST.CDS.1565

16. (2S,3S)-3-Hydroxy-2-methylbutanoyl-CoA hydro-liase, EC 4.2.1.17
   2-methyl-3-hydroxy-butyryl-CoA ⇌ H2O + Tiglyl-CoA  (cytosol_0)
   Genes: Pseudomonas_E_iridis_S13_bc10__testmultiplegenomes.RAST.CDS.821 or Pseudomonas_E_iridis_S13_bc10__testmultiplegenomes.RAST.CDS.25 or Pseudomonas_E_iridis_S13_bc10__testmultiplegenomes.RAST.CDS.616 or Pseudomonas_E_iridis_S13_bc10__testmultiplegenomes.RAST.CDS.2694 or Pseudomonas_E_iridis_S13_bc10__testmultiplegenomes.RAST.CDS.4206

17. 3-Methylbutanoyl-CoA:(acceptor) 2,3-oxidoreductase, EC 1.3.8.4, 1.3.99.10, 1.3.99.3
   FADH2 + Dimethylacryloyl-CoA → FAD + H+ + Isovaleryl-CoA  (cytosol_0)
   Genes: Pseudomonas_E_iridis_S13_bc10__testmultiplegenomes.RAST.CDS.831

18. L-Alanine:3-oxopropanoate aminotransferase, EC 2.6.1.18
   L-Alanine + 3-Oxo-2-methylpropanoate ⇌ Pyruvate + L-3-Amino-isobutyrate  (cytosol_0)
   Genes: Pseudomonas_E_iridis_S13_bc10__testmultiplegenomes.RAST.CDS.3756 or Pseudomonas_E_iridis_S13_bc10__testmultiplegenomes.RAST.CDS.4832

19. 3-Methylcrotonoyl-CoA:carbon-dioxide ligase (ADP-forming), EC 6.4.1.4
   ATP + H2CO3 + Dimethylacryloyl-CoA → ADP + Phosphate + H+ + 3-Methylglutaconyl-CoA  (cytosol_0)
   Genes: Pseudomonas_E_iridis_S13_bc10__testmultiplegenomes.RAST.CDS.828 or Pseudomonas_E_iridis_S13_bc10__testmultiplegenomes.RAST.CDS.830

Genes: Pseudomonas_E_iridis_S13_bc10__testmultiplegenomes.RAST.CDS.2120, Pseudomonas_E_iridis_S13_bc10__testmultiplegenomes.RAST.CDS.2121, Pseudomonas_E_iridis_S13_bc10__testmultiplegenomes.RAST.CDS.3109, Pseudomonas_E_iridis_S13_bc10__testmultiplegenomes.RAST.CDS.1565, Pseudomonas_E_iridis_S13_bc10__testmultiplegenomes.RAST.CDS.616, Pseudomonas_E_iridis_S13_bc10__testmultiplegenomes.RAST.CDS.4206, Pseudomonas_E_iridis_S13_bc10__testmultiplegenomes.RAST.CDS.2694, Pseudomonas_E_iridis_S13_bc10__testmultiplegenomes.RAST.CDS.2122, Pseudomonas_E_iridis_S13_bc10__testmultiplegenomes.RAST.CDS.829, Pseudomonas_E_iridis_S13_bc10__testmultiplegenomes.RAST.CDS.2124, Pseudomonas_E_iridis_S13_bc10__testmultiplegenomes.RAST.CDS.3540, Pseudomonas_E_iridis_S13_bc10__testmultiplegenomes.RAST.CDS.25, Pseudomonas_E_iridis_S13_bc10__testmultiplegenomes.RAST.CDS.821, Pseudomonas_E_iridis_S13_bc10__testmultiplegenomes.RAST.CDS.831, Pseudomonas_E_iridis_S13_bc10__testmultiplegenomes.RAST.CDS.3756, Pseudomonas_E_iridis_S13_bc10__testmultiplegenomes.RAST.CDS.4832, Pseudomonas_E_iridis_S13_bc10__testmultiplegenomes.RAST.CDS.828, Pseudomonas_E_iridis_S13_bc10__testmultiplegenomes.RAST.CDS.830, Pseudomonas_E_iridis_S13_bc10__testmultiplegenomes.RAST.CDS.617, Pseudomonas_E_iridis_S13_bc10__testmultiplegenomes.RAST.CDS.3784, Pseudomonas_E_iridis_S13_bc10__testmultiplegenomes.RAST.CDS.2695, Pseudomonas_E_iridis_S13_bc10__testmultiplegenomes.RAST.CDS.397

Subsystem: Valine, leucine and isoleucine degradation